One subsystem of SRR9206035.asm1 (Gibbons-Lab/2021_microbiome_course_data), a genome-scale metabolic model of an organism or community that the file does not name: 92 reactions and 75 genes.
The model file names no subsystems; reactions are grouped by the subsystem or pathway that their identifiers have in BiGG, VMH, KEGG or MetaCyc, so a group may be only a fragment of its pathway.

reaction | equation | compartment | EC | gene rule | PMID
S-Propane-1,2-diol facilitated transport | (S)-Propane-1,2-diol [extracellular space] <-> (S)-Propane-1,2-diol [cytosol] | several | - | - | -
Lacaldehyde reductase (S-propane-1,2-diol forming) | H+ + L-Lactaldehyde + Nicotinamide adenine dinucleotide - reduced <-> (S)-Propane-1,2-diol + Nicotinamide adenine dinucleotide | cytosol | 1.1.1.77 | k141_32_213 | -
Propanediol dehydratase | (S)-Propane-1,2-diol -> H2O + Propanal | cytosol | 4.2.1.28 | - | -
Aldehyde dehydrogenase (propanal, NADP) | H2O + Nicotinamide adenine dinucleotide phosphate + Propanal -> 2 H+ + Nicotinamide adenine dinucleotide phosphate - reduced + Propionate (n-C3:0) | cytosol | - | k141_33_54 | -
Acetate-CoA ligase (ADP-forming) | ATP + Coenzyme A + Propionate (n-C3:0) -> ADP + Phosphate + Propanoyl-CoA | cytosol | 6.2.1.13 | k141_22_173 | -
Propanoyl-CoA: succinate CoA-transferase | Propanoyl-CoA + Succinate -> Propionate (n-C3:0) + Succinyl-CoA | cytosol | 2.8.3.1 | k141_49_154 | -
Propionate kinase | ADP + Propanoyl phosphate <-> ATP + Propionate (n-C3:0) | cytosol | 2.7.2.15 | k141_10_61 | -
Methylmalonyl-CoA mutase | Succinyl-CoA -> (S)-Methylmalonyl-CoA | cytosol | - | k141_33_55 | -
Methylmalonyl-CoA decarboxylase | H+ + (S)-Methylmalonyl-CoA -> CO2 + Propanoyl-CoA | cytosol | 4.1.1.41, 4.1.1.9 | k141_21_104 | -
Phosphate acetyltransferase | Phosphate + Propanoyl-CoA -> Coenzyme A + Propanoyl phosphate | cytosol | 2.3.1.222, 2.3.1.8 | k141_33_127 | -
Methylmalonyl-CoA epimerase | (R)-Methylmalonyl-CoA <-> (S)-Methylmalonyl-CoA | cytosol | 5.1.99.1 | k141_21_105 | -
Methylmalonyl-CoA mutase | Succinyl-CoA -> (R)-Methylmalonyl-CoA | cytosol | 5.4.99.2 | k141_33_55 or (k141_33_55 and k141_33_56) | -
3-oxoacid CoA-transferase (Succinyl-CoA: 3-methylbutanoate) | 3-Methylbutanoic acid + Succinyl-CoA <-> Isovaleryl-CoA + Succinate | cytosol | - | k141_29_4 or k141_49_154 | -
1,3-propanediol dehydrogenase | 3-Hydroxypropanal + H+ + Nicotinamide adenine dinucleotide phosphate - reduced <-> 1,3-Propanediol + Nicotinamide adenine dinucleotide phosphate | cytosol | - | k141_33_54 | -
Alpha-amylase | 1,4-alpha-D-glucan -> Maltohexaose | cytosol | - | k141_32_415 | -
Amylomaltase (maltohexaose) | Maltose + Maltohexaose -> D-Glucose + Maltoheptaose | cytosol | 2.4.1.25 | k141_33_20 | -
Maltodextrin glucosidase (maltoheptaose) | H2O + Maltoheptaose -> D-Glucose + Maltohexaose | cytosol | 3.2.1.20 | k141_33_10 | -
Maltodextrin glucosidase (maltohexaose) | H2O + Maltohexaose -> D-Glucose + Maltopentaose | cytosol | 3.2.1.20 | k141_33_10 | -
Amylomaltase (maltopentaose) | Maltose + Maltopentaose -> D-Glucose + Maltohexaose | cytosol | 2.4.1.25 | k141_33_20 | -
Maltodextrin glucosidase (maltopentaose) | H2O + Maltopentaose -> D-Glucose + Maltotetraose | cytosol | 3.2.1.20, 3.2.1.74 | k141_33_10 | -
Amylomaltase (maltotetraose) | Maltose + Maltotetraose -> D-Glucose + Maltopentaose | cytosol | 2.4.1.25 | k141_33_20 | -
Maltodextrin glucosidase (maltotetraose) | H2O + Maltotetraose -> D-Glucose + Maltotriose | cytosol | - | k141_33_10 | -
Amylomaltase (maltotriose) | Maltose + Maltotriose -> D-Glucose + Maltotetraose | cytosol | 2.4.1.25 | k141_33_20 | -
Maltodextrin glucosidase (maltotriose) | H2O + Maltotriose -> D-Glucose + Maltose | cytosol | 3.2.1.20 | k141_32_138 or k141_33_10 | -
Maltose trehalose isomerase | Trehalose <-> Maltose | cytosol | 5.4.99.16 | k141_33_12 | -
N-acetylmuramate 6-phosphate hydrolase | N-acetylmuramate 6-phosphate + H2O -> N-Acetyl-D-glucosamine 6-phosphate + D-Lactate | cytosol | 4.2.1.126 | k141_33_60 | -
N-acetylmannosamine 6-phosphate epimerase | N-Acetyl-D-mannosamine 6-phosphate <-> N-Acetyl-D-glucosamine 6-phosphate | cytosol | 5.1.3.9 | - | -
Alcohol dehydrogenase (methanol) | Methanol + Nicotinamide adenine dinucleotide <-> Formaldehyde + H+ + Nicotinamide adenine dinucleotide - reduced | cytosol | 1.1.1.244 | k141_32_213 or k141_63_38 | -
Alcohol dehydrogenase (glycerol) | D-Glyceraldehyde + H+ + Nicotinamide adenine dinucleotide - reduced <-> Glycerol + Nicotinamide adenine dinucleotide | cytosol | 1.1.1.21, 1.1.1.72 | k141_22_87 or k141_32_213 | -
Glycerol kinase | ATP + Glycerol -> ADP + Glycerol 3-phosphate + H+ | cytosol | 2.7.1.30 | k141_62_76 | -
Glycerol-3-phosphate dehydrogenase (NADP) | Glycerol 3-phosphate + Nicotinamide adenine dinucleotide phosphate <-> Dihydroxyacetone phosphate + H+ + Nicotinamide adenine dinucleotide phosphate - reduced | cytosol | 1.1.1.94 | k141_22_220 | -
Alkaline phosphatase | Dihydroxyacetone phosphate + H2O -> Dihydroxyacetone + Phosphate | cytosol | 3.1.3.1, 3.1.3.2 | k141_21_20 or k141_39_4 or k141_63_63 | -
Dihydroxyacetone phosphotransferase | Dihydroxyacetone + Phosphoenolpyruvate -> Dihydroxyacetone phosphate + Pyruvate | cytosol | 2.7.1.121 | k141_45_62 or (k141_45_61 and k141_45_62) | -
Rhamnulose-1-phosphate aldolase | L-Rhamnulose 1-phosphate <-> Dihydroxyacetone phosphate + L-Lactaldehyde | cytosol | 4.1.2.19 | k141_32_211 or k141_32_215 | -
Tagatose-bisphosphate aldolase | D-Tagatose 1,6-biphosphate <-> Dihydroxyacetone phosphate + Glyceraldehyde 3-phosphate | cytosol | 4.1.2.40 | k141_25_147 | -
Alcohol dehydrogenase (butanol) | Butanol + Nicotinamide adenine dinucleotide <-> Butanal + H+ + Nicotinamide adenine dinucleotide - reduced | cytosol | 1.1.1.- | k141_32_213 | -
Aldehyde dehydrogenase (butanal, NAD) | Butanal + H2O + Nicotinamide adenine dinucleotide -> Butyrate (n-C4:0) + 2 H+ + Nicotinamide adenine dinucleotide - reduced | cytosol | - | - | -
N-acetyl-D-mannosamine kinase | N-Acetyl-D-mannosamine + ATP -> N-Acetyl-D-mannosamine 6-phosphate + ADP + H+ | cytosol | 2.7.1.60 | k141_25_57 | -
L-arabinose isomerase | L-Arabinose <-> L-Ribulose | cytosol | 5.3.1.4, 5.3.1.5 | - | -
L-ribulokinase (L-ribulose) | ATP + L-Ribulose -> ADP + H+ + L-Ribulose 5-phosphate | cytosol | 2.7.1.16 | k141_62_147 | -
L-ribulose-phosphate 4-epimerase | L-Ribulose 5-phosphate <-> D-Xylulose 5-phosphate | cytosol | 5.1.3.4 | k141_33_150 | -
6-phospho-beta-glucosidase | 6-Phospho-beta-D-glucosyl-(1,4)-D-glucose + H2O -> D-Glucose 6-phosphate + D-Glucose | cytosol | - | - | -
Phosphoglucomutase | D-Glucose 1-phosphate <-> D-Glucose 6-phosphate | cytosol | 5.4.2.2, 5.4.2.5, 5.4.2.8 | k141_21_20 or k141_21_61 or k141_62_187 or k141_62_22 | -
3,5-cyclic-nucleotide phosphodiesterase | Cyclic diguanosine monophosphate + H2O -> 5-Phosphoguanylyl(3->5)guanosine + H+ | cytosol | - | k141_25_48 or k141_25_56 or k141_26_54 or k141_26_67 | -
D(-)-tartrate dehydratase | D-tartrate -> H2O + Oxaloacetate | cytosol | 4.2.1.81 | k141_25_148 | -
D-fructose 1-phosphate phosphatase | D-Fructose 1-phosphate + H2O -> D-Fructose + Phosphate | cytosol | - | k141_21_20 | -
Hexokinase (D-fructose:ATP) | ATP + D-Fructose -> ADP + D-Fructose 6-phosphate + H+ | cytosol | 2.7.1.1, 2.7.1.4 | k141_22_119 or k141_25_57 or k141_25_81 or k141_26_118 | -
D-fructose 6-phosphate phosphatase | D-Fructose 6-phosphate + H2O -> D-Fructose + Phosphate | cytosol | - | k141_21_20 | -
Mannitol-1-phosphate 5-dehydrogenase | D-Mannitol 1-phosphate + Nicotinamide adenine dinucleotide <-> D-Fructose 6-phosphate + H+ + Nicotinamide adenine dinucleotide - reduced | cytosol | 1.1.1.17 | k141_62_15 | -
Mannose-6-phosphate isomerase | D-Mannose 6-phosphate <-> D-Fructose 6-phosphate | cytosol | 5.3.1.8 | k141_33_24 or k141_63_8 | -
Sorbitol-6-phosphate dehydrogenase | Nicotinamide adenine dinucleotide + D-Sorbitol 6-phosphate <-> D-Fructose 6-phosphate + H+ + Nicotinamide adenine dinucleotide - reduced | cytosol | 1.1.1.140 | - | -
Beta-fructofuranosidase | H2O + Sucrose 6-phosphate -> D-Fructose + D-Glucose 6-phosphate | cytosol | 3.2.1.26 | - | -
Fructose-1-phosphate kinase | ATP + D-Fructose 1-phosphate -> ADP + D-Fructose 1,6-bisphosphate + H+ | cytosol | 2.7.1.56 | k141_25_81 | -
Glucosamine-6-phosphate deaminase | D-Glucosamine 6-phosphate + H2O -> D-Fructose 6-phosphate + Ammonium | cytosol | 3.5.99.6 | k141_63_4 or k141_63_5 | -
Aldose-1-epimerase | Beta D-Galactose -> D-Galactose | periplasm | 5.1.3.3 | k141_29_22 | -
A-galactosidase (melibiose) | H2O + Melibiose -> D-Galactose + D-Glucose | cytosol | 3.2.1.22 | k141_32_234 | -
Galactokinase | ATP + D-Galactose <-> ADP + Alpha-D-Galactose 1-phosphate + H+ | cytosol | 2.7.1.6 | k141_33_161 | -
Galactitol-1-phosphate dehydrogenase | Galactitol 1-phosphate + Nicotinamide adenine dinucleotide <-> H+ + Nicotinamide adenine dinucleotide - reduced + D-Tagatose 6-phosphate | cytosol | 1.1.1.251 | - | -
Phosphofructokinase | ATP + D-Tagatose 6-phosphate -> ADP + H+ + D-Tagatose 1,6-biphosphate | cytosol | 2.7.1.11, 2.7.1.144, 2.7.1.56 | k141_21_144 or k141_22_118 | -
Glycolate oxidase | Glycolate + Menaquinone 8 -> Glyoxylate + Menaquinol 8 | cytosol | - | - | -
Hydroxypyruvate isomerase | Hydroxypyruvate <-> 2-Hydroxy-3-oxopropanoate | cytosol | 5.3.1.22 | - | -
Tartronate semialdehyde reductase | 2-Hydroxy-3-oxopropanoate + H+ + Nicotinamide adenine dinucleotide - reduced <-> (R)-Glycerate + Nicotinamide adenine dinucleotide | cytosol | 1.1.1.60 | - | -
Hydroxypyruvate reductase (NADH) | H+ + Hydroxypyruvate + Nicotinamide adenine dinucleotide - reduced -> (R)-Glycerate + Nicotinamide adenine dinucleotide | cytosol | 1.1.1.26, 1.1.1.29, 1.1.1.81 | k141_21_55 or k141_22_182 or k141_25_256 or k141_62_116 | -
Hydroxypyruvate reductase (NADPH) | H+ + Hydroxypyruvate + Nicotinamide adenine dinucleotide phosphate - reduced -> (R)-Glycerate + Nicotinamide adenine dinucleotide phosphate | cytosol | 1.1.1.79, 1.1.1.81 | k141_62_116 | -
Myo-Inositol:oxygen oxidoreductase | Myo-Inositol + O2 <-> D-Glucuronate + H2O + H+ | cytosol | 1.13.99.1 | - | -
B-galactosidase | H2O + Lactose -> D-Galactose + D-Glucose | cytosol | 3.2.1.108, 3.2.1.23 | k141_32_145 or k141_65_68 | -
B-galactosidase | H2O + Lactose -> D-Galactose + D-Glucose | periplasm | 3.2.1.108, 3.2.1.23 | k141_25_109 or k141_65_69 | -
Lyxose isomerase | L-Lyxose -> L-Xylulose | cytosol | 5.3.1.- | k141_32_212 | -
L-xylulokinase | ATP + L-Xylulose -> ADP + H+ + L-Xylulose 5-phosphate | cytosol | 2.7.1.53 | k141_62_147 | -
L-xylulose 5-phosphate 3-epimerase | L-Xylulose 5-phosphate -> L-Ribulose 5-phosphate | cytosol | 5.-.-.-, 5.1.3.22 | - | -
2-Oxobutanoate formate lyase | 2-Oxobutanoate + Coenzyme A -> Formate + Propanoyl-CoA | cytosol | 2.3.1.54 | k141_25_90 or k141_29_17 or k141_29_18 or (k141_25_89 and k141_25_90) or (k141_25_89 and k141_29_18) or (k141_29_17 and k141_29_18) | -
Phosphomannomutase | D-Mannose 1-phosphate <-> D-Mannose 6-phosphate | cytosol | 5.4.2.8 | k141_62_187 or k141_62_22 | -
Propane-1,2-diol:NADP+ 1-oxidoreductase | H+ + D-Lactaldehyde + Nicotinamide adenine dinucleotide phosphate - reduced -> (R)-Propane-1,2-diol + Nicotinamide adenine dinucleotide phosphate | cytosol | 1.1.1 | k141_32_96 or k141_62_113 | -
Phosphopentomutase | Alpha-D-Ribose 1-phosphate <-> Alpha-D-Ribose 5-phosphate | cytosol | 5.4.2.2, 5.4.2.7 | k141_62_187 or k141_62_22 | -
Phosphopentomutase 2 (deoxyribose) | 2-Deoxy-D-ribose 1-phosphate <-> 2-Deoxy-D-ribose 5-phosphate | cytosol | 5.4.2.7 | - | -
Deoxyribose-phosphate aldolase | 2-Deoxy-D-ribose 5-phosphate -> Acetaldehyde + Glyceraldehyde 3-phosphate | cytosol | 4.1.2.4 | k141_38_8 | -
Aldehyde dehydrogenase (acetaldehyde, NADP) | Acetaldehyde + H2O + Nicotinamide adenine dinucleotide phosphate -> Acetate + 2 H+ + Nicotinamide adenine dinucleotide phosphate - reduced | cytosol | 1.2.1.-, 1.2.1.4, 1.2.1.5 | k141_33_54 | -
L-rhamnose isomerase | L-Rhamnose <-> L-Rhamnulose | cytosol | 5.3.1.14 | k141_32_212 | -
Rhamnulokinase | ATP + L-Rhamnulose -> ADP + H+ + L-Rhamnulose 1-phosphate | cytosol | 2.7.1.5 | k141_32_211 | -
Ribulose-5-Phosphate Phosphatase | H2O + D-Ribulose 5-phosphate -> Phosphate + D-Ribulose | cytosol | - | k141_21_20 | -
Sucrose hydrolyzing enzyme | H2O + Sucrose -> D-Fructose + D-Glucose | cytosol | 2.4.1.10, 2.4.1.4, 2.4.1.9, 3.2.1.10, 3.2.1.20, 3.2.1.26, 3.2.1.48 | k141_33_10 or k141_33_11 | -
Trehalose-6-phosphate hydrolase | H2O + Alpha,alpha'-Trehalose 6-phosphate -> D-Glucose 6-phosphate + D-Glucose | cytosol | 3.2.1.122, 3.2.1.93 | k141_33_10 or k141_33_12 | -
Trehalose-phosphatase | H2O + Alpha,alpha'-Trehalose 6-phosphate -> Phosphate + Trehalose | cytosol | 3.1.3.12 | k141_10_61 | -
UDPglucose 4-epimerase | UDPglucose <-> UDPgalactose | cytosol | 5.1.3.2 | k141_26_51 or k141_32_330 or k141_32_69 | -
UDPglucose pyrophosphohydrolase | H2O + UDPglucose -> D-Glucose 1-phosphate + 2 H+ + UMP | periplasm | 3.6.1.45, 3.6.1.8, 3.6.1.9 | - | -
Acyl-CoA dehydrogenase (pentanoyl-CoA) | Flavin adenine dinucleotide oxidized + Pentanoyl-CoA <-> Flavin adenine dinucleotide reduced + Pent-2-enoyl-CoA | cytosol | - | k141_21_154 | -
Xylose isomerase | D-Xylose <-> D-Xylulose | cytosol | 5.3.1.5 | - | -
Xylulokinase | ATP + D-Xylulose -> ADP + H+ + D-Xylulose 5-phosphate | cytosol | 2.7.1.17 | k141_62_147 | -
Gluconokinase | ATP + D-Gluconate -> 6-Phospho-D-gluconate + ADP + H+ | cytosol | 2.7.1.12 | k141_62_147 | -
Phosphogluconate phosphatase | 6-Phospho-D-gluconate + H2O -> D-Gluconate + Phosphate | cytosol | - | k141_21_20 | -
Phenylacetate-CoA ligase | ATP + Coenzyme A + Phenylacetic acid -> AMP + Phenylacetyl-CoA + Diphosphate | cytosol | 6.2.1.30 | k141_32_155 | -
Phenylacetyl-CoA thioesterase | H2O + Phenylacetyl-CoA -> Coenzyme A + H+ + Phenylacetic acid | cytosol | - | - | -

Subsystem: Alternate Carbon Metabolism